Cardiolipin Biosynthesis CL(16:0/18:1(11Z)/18:1(9Z)/18:2(9Z,12Z)) (SMP0027178, PW028055)

Organism: Homo sapiens
Category: Metabolite Pathway / Metabolic

Summary
Cardiolipin (CL) is an important component of the inner mitochondrial membrane where it constitutes about 20% of the total lipid composition. It is essential for the optimal function of numerous enzymes that are involved in mitochondrial energy metabolism. (Wikipedia) Cardiolipin biosynthesis occurs mainly in the mitochondria, but there also exists an alternative synthesis route for CDP-diacylglycerol that takes place in the endoplasmic reticulum. This second route may supplement this pathway. All membrane-localized enzymes are coloured dark green in the image. First, dihydroxyacetone phosphate (or glycerone phosphate) from glycolysis is used by the cytosolic enzyme glycerol-3-phosphate dehydrogenase [NAD(+)] to synthesize sn-glycerol 3-phosphate. Second, the mitochondrial outer membrane enzyme glycerol-3-phosphate acyltransferase esterifies an acyl-group to the sn-1 position of sn-glycerol 3-phosphate to form 1-acyl-sn-glycerol 3-phosphate (lysophosphatidic acid or LPA). Third, the enzyme 1-acyl-sn-glycerol-3-phosphate acyltransferase converts LPA into phosphatidic acid (PA or 1,2-diacyl-sn-glycerol 3-phosphate) by esterifying an acyl-group to the sn-2 position of the glycerol backbone. PA is then transferred to the inner mitochondrial membrane to continue cardiolipin synthesis. Fourth, magnesium-dependent phosphatidate cytidylyltransferase catalyzes the conversion of PA into CDP-diacylglycerol. Fifth, CDP-diacylglycerol--glycerol-3-phosphate 3-phosphatidyltransferase synthesizes phosphatidylglycerophosphate (PGP). Sixth, phosphatidylglycerophosphatase and protein-tyrosine phosphatase dephosphorylates PGP to form phosphatidylglycerol (PG). Last, cardiolipin synthase catalyzes the synthesis of cardiolipin by transferring a phosphatidyl group from a second CDP-diacylglycerol to PG. It requires a divalent metal cation cofactor.

Reactions and transport
1. NADH + Dihydroxyacetone phosphate + Hydrogen Ion => NAD + Glycerol 3-phosphate; catalyst: Glycerol-3-phosphate dehydrogenase [NAD(+)], cytoplasmic (GPD1)
2. Palmityl-CoA + Glycerol 3-phosphate => Coenzyme A + LPA(16:0/0:0); catalyst: Glycerol-3-phosphate acyltransferase 1, mitochondrial (GPAM)
3. LPA(16:0/0:0) + cis-Vaccenoyl-CoA => Coenzyme A + PA(16:0/18:1(11Z)); catalyst: 1-acyl-sn-glycerol-3-phosphate acyltransferase epsilon (AGPAT5)
4. Cytidine triphosphate + PA(16:0/18:1(11Z)) => CDP-DG(16:0/18:1(11Z)) + Pyrophosphate; catalyst: Phosphatidate cytidylyltransferase 2 (CDS2); EC 2.7.7.41
5. CDP-DG(16:0/18:1(11Z)) + Glycerol 3-phosphate => Cytidine monophosphate + PGP(16:0/18:1(11Z)); catalyst: CDP-diacylglycerol--glycerol-3-phosphate 3-phosphatidyltransferase, mitochondrial (PGS1); EC 2.7.8.5
6. Water + PGP(16:0/18:1(11Z)) => PG(16:0/18:1(11Z)) + Phosphate; catalyst: Phosphatidylglycerophosphatase and protein-tyrosine phosphatase 1 (PTPMT1)
7. CDP-DG(18:1(9Z)/18:2(9Z,12Z)) + PG(16:0/18:1(11Z)) => Cytidine monophosphate + CL(16:0/18:1(11Z)/18:1(9Z)/18:2(9Z,12Z)); catalyst: Cardiolipin synthase (CRLS1)

Linked pathways
Glycolysis via Dihydroxyacetone phosphate

Proteins
Phosphatidate cytidylyltransferase 2 (CDS2, O95674); Cardiolipin synthase (CRLS1, Q9UJA2); CDP-diacylglycerol--glycerol-3-phosphate 3-phosphatidyltransferase, mitochondrial (PGS1, Q32NB8); Glycerol-3-phosphate acyltransferase 1, mitochondrial (GPAM, Q9HCL2); Glycerol-3-phosphate dehydrogenase [NAD(+)], cytoplasmic (GPD1, P21695); Phosphatidylglycerophosphatase and protein-tyrosine phosphatase 1 (PTPMT1, Q8WUK0); 1-acyl-sn-glycerol-3-phosphate acyltransferase epsilon (AGPAT5, Q9NUQ2)

Metabolites
CDP-DG(16:0/18:1(11Z)); CDP-DG(18:1(9Z)/18:2(9Z,12Z)); CL(16:0/18:1(11Z)/18:1(9Z)/18:2(9Z,12Z)); Coenzyme A; Cytidine monophosphate; Cytidine triphosphate; Dihydroxyacetone phosphate; Glycerol 3-phosphate; Hydrogen Ion; LPA(16:0/0:0); NAD; NADH; PA(16:0/18:1(11Z)); PG(16:0/18:1(11Z)); PGP(16:0/18:1(11Z)); Palmityl-CoA; Phosphate; Pyrophosphate; Water; cis-Vaccenoyl-CoA

References
PMID 16678169, PMID 21173190, PMID 22409430, PMID 18238778, PMID 16460752, PMID 24549054, PMID 7772607, PMID 14702039, PMID 17974005